Pathway: Biosynthesis of secondary metabolites - Leclercia sp. LSNIH3 (part 1 of 3)
KEGG pathway leh01110
Organism: Leclercia sp. LSNIH3 (Prokaryotes > Bacteria > Enterobacteria > Leclercia)
Projected from a reference pathway through KEGG orthologs, so not all of it need apply to this organism.
Class: Pathway map

Heme biosynthesis, plants and bacteria, glutamate => heme (module M00121, complete in this genome)
Step 1: L-Glutamate <=> L-Glutamyl-tRNA(Glu). tRNA(Glu) + L-Glutamate + ATP <=> L-Glutamyl-tRNA(Glu) + Diphosphate + AMP (R05578, EC 6.1.1.17). Catalysed by glutamyl-tRNA synthetase: C3F35_18405.
Step 2: L-Glutamyl-tRNA(Glu) <=> (S)-4-Amino-5-oxopentanoate. L-Glutamyl-tRNA(Glu) + NADPH + H+ <=> (S)-4-Amino-5-oxopentanoate + tRNA(Glu) + NADP+ (R04109, EC 1.2.1.70). Catalysed by glutamyl-tRNA reductase: C3F35_21415.
Step 3: (S)-4-Amino-5-oxopentanoate <=> 5-Aminolevulinate. 5-Aminolevulinate <=> (S)-4-Amino-5-oxopentanoate (R02272, EC 5.4.3.8). Catalysed by glutamate-1-semialdehyde 2,1-aminomutase: hemL (C3F35_07740).
Step 4: 5-Aminolevulinate <=> Porphobilinogen. 2 5-Aminolevulinate <=> Porphobilinogen + 2 H2O (R00036, EC 4.2.1.24). Catalysed by porphobilinogen synthase: C3F35_06890.
Step 5: Porphobilinogen <=> Hydroxymethylbilane. 4 Porphobilinogen + H2O <=> Hydroxymethylbilane + 4 Ammonia (R00084, EC 2.5.1.61). Catalysed by hydroxymethylbilane synthase: C3F35_12730.
Step 6: Hydroxymethylbilane <=> Uroporphyrinogen III. Hydroxymethylbilane <=> Uroporphyrinogen III + H2O (R03165, EC 4.2.1.75). Catalysed by uroporphyrinogen-III synthase: C3F35_12725.
Step 7: Uroporphyrinogen III <=> Coproporphyrinogen III. Uroporphyrinogen III <=> Coproporphyrinogen III + 4 CO2 (R03197, EC 4.1.1.37). Catalysed by uroporphyrinogen decarboxylase: C3F35_10590.
Step 8: Coproporphyrinogen III <=> Protoporphyrinogen IX. Coproporphyrinogen III + Oxygen <=> Protoporphyrinogen IX + 2 CO2 + 2 H2O (R03220, EC 1.3.3.3). Catalysed by coproporphyrinogen III oxidase: C3F35_18265. Alternatively: Coproporphyrinogen III + 2 S-Adenosyl-L-methionine <=> Protoporphyrinogen IX + 2 CO2 + 2 L-Methionine + 2 5'-Deoxyadenosine (R06895, EC 1.3.98.3). Catalysed by oxygen-independent coproporphyrinogen III oxidase: hemN (C3F35_11950).
Step 9: Protoporphyrinogen IX <=> Protoporphyrin. Protoporphyrinogen IX + 3 Quinone <=> Protoporphyrin + 3 Hydroquinone (R09489, EC 1.3.5.3). Catalysed by menaquinone-dependent protoporphyrinogen oxidase: C3F35_12940.
Step 10: Protoporphyrin <=> Heme. Protoporphyrin + Fe2+ <=> Heme + 2 H+ (R00310, EC 4.98.1.1). Catalysed by protoporphyrin/coproporphyrin ferrochelatase: C3F35_06340.

Valine/isoleucine biosynthesis, pyruvate => valine / 2-oxobutanoate => isoleucine (module M00019, complete in this genome)
Step 1: Pyruvate <=> (S)-2-Acetolactate. (S)-2-Acetolactate + CO2 <=> 2 Pyruvate (R00226, EC 2.2.1.6). Catalysed by acetolactate synthase I/II/III large subunit: C3F35_08090, ilvB (C3F35_11440), C3F35_12560; acetolactate synthase I/III small subunit: C3F35_08085, C3F35_11435; acetolactate synthase II small subunit: C3F35_12565.
Step 2: (S)-2-Acetolactate <=> 3-Hydroxy-3-methyl-2-oxobutanoic acid (R05071, EC 1.1.1.86). Catalysed by ketol-acid reductoisomerase: C3F35_12590.
Step 3: 3-Hydroxy-3-methyl-2-oxobutanoic acid <=> (R)-2,3-Dihydroxy-3-methylbutanoate. (R)-2,3-Dihydroxy-3-methylbutanoate + NADP+ <=> 3-Hydroxy-3-methyl-2-oxobutanoic acid + NADPH + H+ (R04440, EC 1.1.1.86). Catalysed by ketol-acid reductoisomerase: C3F35_12590.
* Alternative to steps 2-3: (S)-2-Acetolactate => (R)-2,3-Dihydroxy-3-methylbutanoate. (R)-2,3-Dihydroxy-3-methylbutanoate + NADP+ <=> (S)-2-Acetolactate + NADPH + H+ (R04439, EC 1.1.1.86). Catalysed by ketol-acid reductoisomerase: C3F35_12590.
Step 4: (R)-2,3-Dihydroxy-3-methylbutanoate <=> 3-Methyl-2-oxobutanoic acid. (R)-2,3-Dihydroxy-3-methylbutanoate <=> 3-Methyl-2-oxobutanoic acid + H2O (R04441, EC 4.2.1.9). Catalysed by dihydroxy-acid dehydratase: C3F35_12575.
Step 5: 3-Methyl-2-oxobutanoic acid <=> L-Valine. L-Valine + 2-Oxoglutarate <=> 3-Methyl-2-oxobutanoic acid + L-Glutamate (R01214, EC 2.6.1.42). Catalysed by branched-chain amino acid aminotransferase: C3F35_12570.
Step 6: New starting compound: 2-Oxobutanoate <=> (S)-2-Aceto-2-hydroxybutanoate. Pyruvate + 2-Oxobutanoate <=> (S)-2-Aceto-2-hydroxybutanoate + CO2 (R08648, EC 2.2.1.6). Catalysed by acetolactate synthase I/II/III large subunit: C3F35_08090, ilvB, C3F35_12560; acetolactate synthase I/III small subunit: C3F35_08085, C3F35_11435; acetolactate synthase II small subunit: C3F35_12565.
Step 7: (S)-2-Aceto-2-hydroxybutanoate <=> (R)-3-Hydroxy-3-methyl-2-oxopentanoate (R05069, EC 1.1.1.86). Catalysed by ketol-acid reductoisomerase: C3F35_12590.
Step 8: (R)-3-Hydroxy-3-methyl-2-oxopentanoate <=> (R)-2,3-Dihydroxy-3-methylpentanoate. (R)-2,3-Dihydroxy-3-methylpentanoate + NADP+ <=> (R)-3-Hydroxy-3-methyl-2-oxopentanoate + NADPH + H+ (R05068, EC 1.1.1.86). Catalysed by ketol-acid reductoisomerase: C3F35_12590.
Step 9: (R)-2,3-Dihydroxy-3-methylpentanoate <=> (S)-3-Methyl-2-oxopentanoic acid. (R)-2,3-Dihydroxy-3-methylpentanoate <=> (S)-3-Methyl-2-oxopentanoic acid + H2O (R05070, EC 4.2.1.9). Catalysed by dihydroxy-acid dehydratase: C3F35_12575.
Step 10: (S)-3-Methyl-2-oxopentanoic acid <=> L-Isoleucine. L-Isoleucine + 2-Oxoglutarate <=> (S)-3-Methyl-2-oxopentanoic acid + L-Glutamate (R02199, EC 2.6.1.42). Catalysed by branched-chain amino acid aminotransferase: C3F35_12570.

Histidine biosynthesis, PRPP => histidine (module M00026, complete in this genome)
Step 1: 5-Phospho-alpha-D-ribose 1-diphosphate <=> 1-(5-Phospho-D-ribosyl)-ATP. 1-(5-Phospho-D-ribosyl)-ATP + Diphosphate <=> ATP + 5-Phospho-alpha-D-ribose 1-diphosphate (R01071, EC 2.4.2.17). Catalysed by ATP phosphoribosyltransferase: C3F35_20010.
Step 2: 1-(5-Phospho-D-ribosyl)-ATP <=> Phosphoribosyl-AMP. 1-(5-Phospho-D-ribosyl)-ATP + H2O <=> Phosphoribosyl-AMP + Diphosphate (R04035, EC 3.6.1.31). Catalysed by phosphoribosyl-AMP cyclohydrolase / phosphoribosyl-ATP pyrophosphohydrolase: C3F35_19975.
Step 3: Phosphoribosyl-AMP <=> 5-(5-Phospho-D-ribosylaminoformimino)-1-(5-phosphoribosyl)-imidazole-4-carboxamide. Phosphoribosyl-AMP + H2O <=> 5-(5-Phospho-D-ribosylaminoformimino)-1-(5-phosphoribosyl)-imidazole-4-carboxamide (R04037, EC 3.5.4.19). Catalysed by phosphoribosyl-AMP cyclohydrolase / phosphoribosyl-ATP pyrophosphohydrolase: C3F35_19975.
Step 4: 5-(5-Phospho-D-ribosylaminoformimino)-1-(5-phosphoribosyl)-imidazole-4-carboxamide <=> N-(5'-Phospho-D-1'-ribulosylformimino)-5-amino-1-(5''-phospho-D-ribosyl)-4-imidazolecarboxamide (R04640, EC 5.3.1.16). Catalysed by phosphoribosylformimino-5-aminoimidazole carboxamide ribotide isomerase: hisA (C3F35_19985).
Step 5: N-(5'-Phospho-D-1'-ribulosylformimino)-5-amino-1-(5''-phospho-D-ribosyl)-4-imidazolecarboxamide <=> D-erythro-1-(Imidazol-4-yl)glycerol 3-phosphate. N-(5'-Phospho-D-1'-ribulosylformimino)-5-amino-1-(5''-phospho-D-ribosyl)-4-imidazolecarboxamide + L-Glutamine <=> D-erythro-1-(Imidazol-4-yl)glycerol 3-phosphate + 1-(5'-Phosphoribosyl)-5-amino-4-imidazolecarboxamide + L-Glutamate (R04558, EC 4.3.2.10). Catalysed by imidazole glycerol-phosphate synthase subunit HisF: hisF (C3F35_19980); imidazole glycerol-phosphate synthase subunit HisH: hisH (C3F35_19990).
Step 6: D-erythro-1-(Imidazol-4-yl)glycerol 3-phosphate <=> 3-(Imidazol-4-yl)-2-oxopropyl phosphate. D-erythro-1-(Imidazol-4-yl)glycerol 3-phosphate <=> 3-(Imidazol-4-yl)-2-oxopropyl phosphate + H2O (R03457, EC 4.2.1.19). Catalysed by imidazoleglycerol-phosphate dehydratase / histidinol-phosphatase: C3F35_19995.
Step 7: 3-(Imidazol-4-yl)-2-oxopropyl phosphate <=> L-Histidinol phosphate. L-Histidinol phosphate + 2-Oxoglutarate <=> 3-(Imidazol-4-yl)-2-oxopropyl phosphate + L-Glutamate (R03243, EC 2.6.1.9). Catalysed by histidinol-phosphate aminotransferase: C3F35_20000.
Step 8: L-Histidinol phosphate <=> L-Histidinol. L-Histidinol phosphate + H2O <=> L-Histidinol + Orthophosphate (R03013, EC 3.1.3.15). Catalysed by imidazoleglycerol-phosphate dehydratase / histidinol-phosphatase: C3F35_19995.
Step 9: L-Histidinol <=> L-Histidinal. L-Histidinol + NAD+ <=> L-Histidinal + NADH + H+ (R03012, EC 1.1.1.23). Catalysed by histidinol dehydrogenase: hisD (C3F35_20005).
Step 10: L-Histidinal <=> L-Histidine. L-Histidinal + H2O + NAD+ <=> L-Histidine + NADH + H+ (R01163, EC 1.1.1.23). Catalysed by histidinol dehydrogenase: hisD.

Riboflavin biosynthesis, plants and bacteria, GTP => riboflavin/FMN/FAD (module M00125, complete in this genome)
Step 1: GTP <=> 2,5-Diamino-6-(5-phospho-D-ribosylamino)pyrimidin-4(3H)-one. GTP + 4 H2O <=> Formate + 2,5-Diamino-6-(5-phospho-D-ribosylamino)pyrimidin-4(3H)-one + 2 Orthophosphate (R00425, EC 3.5.4.25). Catalysed by GTP cyclohydrolase II: ribA (C3F35_21825).
Step 2: 2,5-Diamino-6-(5-phospho-D-ribosylamino)pyrimidin-4(3H)-one <=> 5-Amino-6-(5'-phosphoribosylamino)uracil. 2,5-Diamino-6-(5-phospho-D-ribosylamino)pyrimidin-4(3H)-one + H2O <=> 5-Amino-6-(5'-phosphoribosylamino)uracil + Ammonia (R03459, EC 3.5.4.26). Catalysed by diaminohydroxyphosphoribosylaminopyrimidine deaminase / 5-amino-6-(5-phosphoribosylamino)uracil reductase: C3F35_06680.
Step 3: 5-Amino-6-(5'-phosphoribosylamino)uracil <=> 5-Amino-6-(5'-phospho-D-ribitylamino)uracil. 5-Amino-6-(5'-phospho-D-ribitylamino)uracil + NADP+ <=> 5-Amino-6-(5'-phosphoribosylamino)uracil + NADPH + H+ (R03458, EC 1.1.1.193). Catalysed by diaminohydroxyphosphoribosylaminopyrimidine deaminase / 5-amino-6-(5-phosphoribosylamino)uracil reductase: C3F35_06680.
Step 4: 5-Amino-6-(5'-phospho-D-ribitylamino)uracil <=> 5-Amino-6-(1-D-ribitylamino)uracil. 5-Amino-6-(5'-phospho-D-ribitylamino)uracil + H2O <=> 5-Amino-6-(1-D-ribitylamino)uracil + Orthophosphate (R07280, EC 3.1.3.104). Catalysed by FMN hydrolase / 5-amino-6-(5-phospho-D-ribitylamino)uracil phosphatase: C3F35_04400; FMN hydrolase / 5-amino-6-(5-phospho-D-ribitylamino)uracil phosphatase: C3F35_12765.
Step 5: New starting compound: D-Ribulose 5-phosphate <=> L-3,4-Dihydroxybutan-2-one 4-phosphate. D-Ribulose 5-phosphate <=> L-3,4-Dihydroxybutan-2-one 4-phosphate + Formate (R07281, EC 4.1.99.12). Catalysed by 3,4-dihydroxy 2-butanone 4-phosphate synthase: ribB (C3F35_15290).
Step 6: 5-Amino-6-(1-D-ribitylamino)uracil + L-3,4-Dihydroxybutan-2-one 4-phosphate <=> 6,7-Dimethyl-8-(D-ribityl)lumazine. 5-Amino-6-(1-D-ribitylamino)uracil + L-3,4-Dihydroxybutan-2-one 4-phosphate <=> 6,7-Dimethyl-8-(D-ribityl)lumazine + 2 H2O + Orthophosphate (R04457, EC 2.5.1.78). Catalysed by 6,7-dimethyl-8-ribityllumazine synthase: C3F35_06675.
Step 7: 6,7-Dimethyl-8-(D-ribityl)lumazine <=> Riboflavin. 2 6,7-Dimethyl-8-(D-ribityl)lumazine <=> Riboflavin + 5-Amino-6-(1-D-ribitylamino)uracil (R00066, EC 2.5.1.9). Catalysed by riboflavin synthase: C3F35_01675.
Step 8: Riboflavin <=> FMN. ATP + Riboflavin <=> ADP + FMN (R00549, EC 2.7.1.26). Catalysed by riboflavin kinase / FMN adenylyltransferase: C3F35_08320.
Step 9: FMN <=> FAD. ATP + FMN <=> Diphosphate + FAD (R00161, EC 2.7.7.2). Catalysed by riboflavin kinase / FMN adenylyltransferase: C3F35_08320.

Menaquinone biosynthesis, chorismate (+ polyprenyl-PP) => menaquinol (module M00116, complete in this genome)
Step 1: Chorismate <=> Isochorismate (R01717, EC 5.4.4.2). Catalysed by isochorismate synthase: C3F35_05640; menaquinone-specific isochorismate synthase: C3F35_19055.
Step 2: Isochorismate <=> 2-Succinyl-5-enolpyruvyl-6-hydroxy-3-cyclohexene-1-carboxylate. Isochorismate + 2-Oxoglutarate <=> 2-Succinyl-5-enolpyruvyl-6-hydroxy-3-cyclohexene-1-carboxylate + CO2 (R08165, EC 2.2.1.9). Catalysed by 2-succinyl-5-enolpyruvyl-6-hydroxy-3-cyclohexene-1-carboxylate synthase: C3F35_19060.
Step 3: 2-Succinyl-5-enolpyruvyl-6-hydroxy-3-cyclohexene-1-carboxylate <=> (1R,6R)-6-Hydroxy-2-succinylcyclohexa-2,4-diene-1-carboxylate. 2-Succinyl-5-enolpyruvyl-6-hydroxy-3-cyclohexene-1-carboxylate <=> (1R,6R)-6-Hydroxy-2-succinylcyclohexa-2,4-diene-1-carboxylate + Pyruvate (R08166, EC 4.2.99.20). Catalysed by 2-succinyl-6-hydroxy-2,4-cyclohexadiene-1-carboxylate synthase: C3F35_19065.
Step 4: (1R,6R)-6-Hydroxy-2-succinylcyclohexa-2,4-diene-1-carboxylate <=> 2-Succinylbenzoate. 2-Succinylbenzoate + H2O <=> (1R,6R)-6-Hydroxy-2-succinylcyclohexa-2,4-diene-1-carboxylate (R04031, EC 4.2.1.113). Catalysed by o-succinylbenzoate synthase: C3F35_19075.
Step 5: 2-Succinylbenzoate <=> 2-Succinylbenzoyl-CoA. ATP + 2-Succinylbenzoate + CoA <=> AMP + Diphosphate + 2-Succinylbenzoyl-CoA (R04030, EC 6.2.1.26). Catalysed by o-succinylbenzoate---CoA ligase: C3F35_19080.
Step 6: 2-Succinylbenzoyl-CoA <=> 1,4-Dihydroxy-2-naphthoyl-CoA. 2-Succinylbenzoyl-CoA <=> 1,4-Dihydroxy-2-naphthoyl-CoA + H2O (R07263, EC 4.1.3.36). Catalysed by naphthoate synthase: C3F35_19070.
Step 7: 1,4-Dihydroxy-2-naphthoyl-CoA <=> 1,4-Dihydroxy-2-naphthoate. 1,4-Dihydroxy-2-naphthoyl-CoA + H2O <=> 1,4-Dihydroxy-2-naphthoate + CoA (R07262, EC 3.1.2.28). Catalysed by 1,4-dihydroxy-2-naphthoyl-CoA hydrolase: C3F35_01880.
Step 8: 1,4-Dihydroxy-2-naphthoate + all-trans-Polyprenyl diphosphate <=> Demethylmenaquinol. all-trans-Polyprenyl diphosphate + 1,4-Dihydroxy-2-naphthoate <=> Demethylmenaquinol + Diphosphate + CO2 (R10757, EC 2.5.1.74). Catalysed by 1,4-dihydroxy-2-naphthoate polyprenyltransferase: C3F35_12330.
Step 9: Demethylmenaquinol <=> Menaquinol. Demethylmenaquinol + S-Adenosyl-L-methionine <=> Menaquinol + S-Adenosyl-L-homocysteine (R09736, EC 2.1.1.163). Catalysed by demethylmenaquinone methyltransferase / 2-methoxy-6-polyprenyl-1,4-benzoquinol methylase: C3F35_12855.

Ubiquinone biosynthesis, prokaryotes, chorismate (+ polyprenyl-PP) => ubiquinol (module M00117, complete in this genome)
Step 1: Chorismate <=> 4-Hydroxybenzoate. 4-Hydroxybenzoate + Pyruvate <=> Chorismate (R01302, EC 4.1.3.40). Catalysed by chorismate lyase: C3F35_10400.
Step 2: 4-Hydroxybenzoate + all-trans-Polyprenyl diphosphate <=> 4-Hydroxy-3-polyprenylbenzoate. all-trans-Polyprenyl diphosphate + 4-Hydroxybenzoate <=> 4-Hydroxy-3-polyprenylbenzoate + Diphosphate (R05000, EC 2.5.1.39). Catalysed by 4-hydroxybenzoate polyprenyltransferase: ubiA (C3F35_10395).
Step 3: 4-Hydroxy-3-polyprenylbenzoate <=> 2-Polyprenylphenol. 2-Polyprenylphenol + CO2 <=> 4-Hydroxy-3-polyprenylbenzoate (R04985, EC 4.1.1.98). Catalysed by 4-hydroxy-3-polyprenylbenzoate decarboxylase: C3F35_12895; flavin prenyltransferase: C3F35_07060, C3F35_18855.
Step 4: 2-Polyprenylphenol <=> 2-Polyprenyl-6-hydroxyphenol. 2-Polyprenylphenol + NADPH + H+ + Oxygen <=> 2-Polyprenyl-6-hydroxyphenol + NADP+ + H2O (R08768, EC 1.14.13.240). Catalysed by 2-polyprenylphenol 6-hydroxylase: C3F35_15905.
Step 5: 2-Polyprenyl-6-hydroxyphenol <=> 2-Polyprenyl-6-methoxyphenol. 2-Polyprenyl-6-hydroxyphenol + S-Adenosyl-L-methionine <=> 2-Polyprenyl-6-methoxyphenol + S-Adenosyl-L-homocysteine (R08769, EC 2.1.1.222). Catalysed by 2-polyprenyl-6-hydroxyphenyl methylase / 3-demethylubiquinone-9 3-methyltransferase: C3F35_19135.
Step 6: 2-Polyprenyl-6-methoxyphenol <=> 2-Methoxy-6-all-trans-polyprenyl-1,4-benzoquinol. 2-Polyprenyl-6-methoxyphenol + Oxygen <=> 2-Methoxy-6-all-trans-polyprenyl-1,4-benzoquinol + H2O (R12658, EC 1.14.13.-). Catalysed by 2-octaprenyl-6-methoxyphenol hydroxylase: C3F35_15900.
Step 7: 2-Methoxy-6-all-trans-polyprenyl-1,4-benzoquinol <=> 5-Methoxy-2-methyl-3-(all-trans-polyprenyl)benzene-1,4-diol. S-Adenosyl-L-methionine + 2-Methoxy-6-all-trans-polyprenyl-1,4-benzoquinol <=> S-Adenosyl-L-homocysteine + 5-Methoxy-2-methyl-3-(all-trans-polyprenyl)benzene-1,4-diol (R09737, EC 2.1.1.201). Catalysed by demethylmenaquinone methyltransferase / 2-methoxy-6-polyprenyl-1,4-benzoquinol methylase: C3F35_12855.
Step 8: 5-Methoxy-2-methyl-3-(all-trans-polyprenyl)benzene-1,4-diol <=> 3-Demethylubiquinol. 5-Methoxy-2-methyl-3-(all-trans-polyprenyl)benzene-1,4-diol + Reduced acceptor + Oxygen <=> 3-Demethylubiquinol + Acceptor + H2O (R12067, EC 1.14.99.60). Catalysed by 3-demethoxyubiquinol 3-hydroxylase: ubiF (C3F35_05335).
Step 9: 3-Demethylubiquinol <=> Ubiquinol. S-Adenosyl-L-methionine + 3-Demethylubiquinol <=> S-Adenosyl-L-homocysteine + Ubiquinol (R12657, EC 2.1.1.64). Catalysed by 2-polyprenyl-6-hydroxyphenyl methylase / 3-demethylubiquinone-9 3-methyltransferase: C3F35_19135.

C5 isoprenoid biosynthesis, non-mevalonate pathway (module M00096, complete in this genome)
Step 1: D-Glyceraldehyde 3-phosphate + Pyruvate <=> 1-Deoxy-D-xylulose 5-phosphate. Pyruvate + D-Glyceraldehyde 3-phosphate <=> 1-Deoxy-D-xylulose 5-phosphate + CO2 (R05636, EC 2.2.1.7). Catalysed by 1-deoxy-D-xylulose-5-phosphate synthase: C3F35_06655.
Step 2: 1-Deoxy-D-xylulose 5-phosphate <=> 2-C-Methyl-D-erythritol 4-phosphate. 2-C-Methyl-D-erythritol 4-phosphate + NADP+ <=> 1-Deoxy-D-xylulose 5-phosphate + NADPH + H+ (R05688, EC 1.1.1.267). Catalysed by 1-deoxy-D-xylulose-5-phosphate reductoisomerase: C3F35_07655.
Step 3: 2-C-Methyl-D-erythritol 4-phosphate <=> 4-(Cytidine 5'-diphospho)-2-C-methyl-D-erythritol. 2-C-Methyl-D-erythritol 4-phosphate + CTP <=> 4-(Cytidine 5'-diphospho)-2-C-methyl-D-erythritol + Diphosphate (R05633, EC 2.7.7.60). Catalysed by 2-C-methyl-D-erythritol 4-phosphate cytidylyltransferase: C3F35_16550.
Step 4: 4-(Cytidine 5'-diphospho)-2-C-methyl-D-erythritol <=> 2-Phospho-4-(cytidine 5'-diphospho)-2-C-methyl-D-erythritol. 4-(Cytidine 5'-diphospho)-2-C-methyl-D-erythritol + ATP <=> 2-Phospho-4-(cytidine 5'-diphospho)-2-C-methyl-D-erythritol + ADP (R05634, EC 2.7.1.148). Catalysed by 4-diphosphocytidyl-2-C-methyl-D-erythritol kinase: C3F35_21405.
Step 5: 2-Phospho-4-(cytidine 5'-diphospho)-2-C-methyl-D-erythritol <=> 2-C-Methyl-D-erythritol 2,4-cyclodiphosphate. 2-Phospho-4-(cytidine 5'-diphospho)-2-C-methyl-D-erythritol <=> 2-C-Methyl-D-erythritol 2,4-cyclodiphosphate + CMP (R05637, EC 4.6.1.12). Catalysed by 2-C-methyl-D-erythritol 2,4-cyclodiphosphate synthase: C3F35_16555.
Step 6: 2-C-Methyl-D-erythritol 2,4-cyclodiphosphate <=> 1-Hydroxy-2-methyl-2-butenyl 4-diphosphate. 2-C-Methyl-D-erythritol 2,4-cyclodiphosphate + 2 Reduced ferredoxin <=> 1-Hydroxy-2-methyl-2-butenyl 4-diphosphate + H2O + 2 Oxidized ferredoxin (R08689, EC 1.17.7.1). Catalysed by (E)-4-hydroxy-3-methylbut-2-enyl-diphosphate synthase: C3F35_17890. Alternatively: 1-Hydroxy-2-methyl-2-butenyl 4-diphosphate + H2O + Oxidized flavodoxin <=> 2-C-Methyl-D-erythritol 2,4-cyclodiphosphate + Reduced flavodoxin (R10859, EC 1.17.7.3). Catalysed by (E)-4-hydroxy-3-methylbut-2-enyl-diphosphate synthase: C3F35_17890.
Step 7: 1-Hydroxy-2-methyl-2-butenyl 4-diphosphate <=> Isopentenyl diphosphate. 1-Hydroxy-2-methyl-2-butenyl 4-diphosphate + 2 Reduced ferredoxin + 2 H+ <=> Isopentenyl diphosphate + 2 Oxidized ferredoxin + H2O (R05884, EC 1.17.7.4). Catalysed by 4-hydroxy-3-methylbut-2-en-1-yl diphosphate reductase: C3F35_08300.
Step 8: Isopentenyl diphosphate <=> Dimethylallyl diphosphate (R01123, EC 5.3.3.2). Catalysed by isopentenyl-diphosphate Delta-isomerase: C3F35_04365, C3F35_16000.

Siroheme biosynthesis, glutamyl-tRNA => siroheme (module M00846, complete in this genome)
Step 1: L-Glutamyl-tRNA(Glu) <=> (S)-4-Amino-5-oxopentanoate. Reaction R04109 (C3F35_21415), as in step 2 of module M00121.
Step 2: (S)-4-Amino-5-oxopentanoate <=> 5-Aminolevulinate. Reaction R02272 (hemL), as in step 3 of module M00121.
Step 3: 5-Aminolevulinate <=> Porphobilinogen. Reaction R00036 (C3F35_06890), as in step 4 of module M00121.
Step 4: Porphobilinogen <=> Hydroxymethylbilane. Reaction R00084 (C3F35_12730), as in step 5 of module M00121.
Step 5: Hydroxymethylbilane <=> Uroporphyrinogen III. Reaction R03165 (C3F35_12725), as in step 6 of module M00121.
Step 6: Uroporphyrinogen III <=> Precorrin 2. 2 S-Adenosyl-L-methionine + Uroporphyrinogen III <=> 2 S-Adenosyl-L-homocysteine + Precorrin 2 (R03194, EC 2.1.1.107). Catalysed by uroporphyrin-III C-methyltransferase / precorrin-2 dehydrogenase / sirohydrochlorin ferrochelatase: cobA (C3F35_13665), cobA (C3F35_16520); uroporphyrin-III C-methyltransferase: C3F35_12720.
Step 7: Precorrin 2 <=> Sirohydrochlorin. Precorrin 2 + NAD+ <=> Sirohydrochlorin + NADH + H+ (R03947, EC 1.3.1.76). Catalysed by uroporphyrin-III C-methyltransferase / precorrin-2 dehydrogenase / sirohydrochlorin ferrochelatase: cobA.
Step 8: Sirohydrochlorin <=> Siroheme. Siroheme + 2 H+ <=> Fe2+ + Sirohydrochlorin (R02864, EC 4.99.1.4). Catalysed by uroporphyrin-III C-methyltransferase / precorrin-2 dehydrogenase / sirohydrochlorin ferrochelatase: cobA.

Ubiquinone biosynthesis, O2-independent, prokaryotes, chorismate (+ polyprenyl-PP) => ubiquinol (module M00989, complete in this genome)
Step 1: Chorismate <=> 4-Hydroxybenzoate. Reaction R01302 (C3F35_10400), as in step 1 of module M00117.
Step 2: 4-Hydroxybenzoate + all-trans-Polyprenyl diphosphate <=> 4-Hydroxy-3-polyprenylbenzoate. Reaction R05000 (ubiA), as in step 2 of module M00117.
Step 3: 4-Hydroxy-3-polyprenylbenzoate <=> 2-Polyprenylphenol. Reaction R04985 (C3F35_12895, C3F35_07060, C3F35_18855), as in step 3 of module M00117.
Step 4: 2-Polyprenylphenol <=> 2-Polyprenyl-6-hydroxyphenol. 2-Polyprenylphenol + Prephenate + Acceptor <=> 2-Polyprenyl-6-hydroxyphenol + Phenylpyruvate + CO2 + Reduced acceptor (R13439, EC 1.97.1.15). Catalysed by 2-(all-trans-polyprenyl)phenol 6-hydroxylase (prephenate) UbiU: C3F35_14760; 2-(all-trans-polyprenyl)phenol 6-hydroxylase (prephenate) UbiV: C3F35_14755.
Step 5: 2-Polyprenyl-6-hydroxyphenol <=> 2-Polyprenyl-6-methoxyphenol. Reaction R08769 (C3F35_19135), as in step 5 of module M00117.
Step 6: 2-Polyprenyl-6-methoxyphenol <=> 2-Methoxy-6-all-trans-polyprenyl-1,4-benzoquinol. 2-Polyprenyl-6-methoxyphenol + Prephenate + Acceptor <=> 2-Methoxy-6-all-trans-polyprenyl-1,4-benzoquinol + Phenylpyruvate + CO2 + Reduced acceptor (R13440, EC 1.97.1.15). Catalysed by 2-(all-trans-polyprenyl)phenol 6-hydroxylase (prephenate) UbiU: C3F35_14760; 2-(all-trans-polyprenyl)phenol 6-hydroxylase (prephenate) UbiV: C3F35_14755.
Step 7: 2-Methoxy-6-all-trans-polyprenyl-1,4-benzoquinol <=> 5-Methoxy-2-methyl-3-(all-trans-polyprenyl)benzene-1,4-diol. Reaction R09737 (C3F35_12855), as in step 7 of module M00117.
Step 8: 5-Methoxy-2-methyl-3-(all-trans-polyprenyl)benzene-1,4-diol <=> 3-Demethylubiquinol. 5-Methoxy-2-methyl-3-(all-trans-polyprenyl)benzene-1,4-diol + Prephenate + Acceptor <=> 3-Demethylubiquinol + Phenylpyruvate + CO2 + Reduced acceptor (R13441, EC 1.97.1.15). Catalysed by 2-(all-trans-polyprenyl)phenol 6-hydroxylase (prephenate) UbiU: C3F35_14760; 2-(all-trans-polyprenyl)phenol 6-hydroxylase (prephenate) UbiV: C3F35_14755.
Step 9: 3-Demethylubiquinol <=> Ubiquinol. Reaction R12657 (C3F35_19135), as in step 9 of module M00117.

Shikimate pathway, phosphoenolpyruvate + erythrose-4P => chorismate (module M00022, complete in this genome)
Step 1: Phosphoenolpyruvate + D-Erythrose 4-phosphate <=> 2-Dehydro-3-deoxy-D-arabino-heptonate 7-phosphate. Phosphoenolpyruvate + D-Erythrose 4-phosphate + H2O <=> 2-Dehydro-3-deoxy-D-arabino-heptonate 7-phosphate + Orthophosphate (R01826, EC 2.5.1.54). Catalysed by 3-deoxy-7-phosphoheptulonate synthase: C3F35_01910, C3F35_04955, C3F35_17465.
Step 2: 2-Dehydro-3-deoxy-D-arabino-heptonate 7-phosphate <=> 3-Dehydroquinate. 2-Dehydro-3-deoxy-D-arabino-heptonate 7-phosphate <=> 3-Dehydroquinate + Orthophosphate (R03083, EC 4.2.3.4). Catalysed by 3-dehydroquinate synthase: C3F35_13630.
Step 3: 3-Dehydroquinate <=> 3-Dehydroshikimate. 3-Dehydroquinate <=> 3-Dehydroshikimate + H2O (R03084, EC 4.2.1.10). Catalysed by 3-dehydroquinate dehydratase II: aroQ (C3F35_14240).
Step 4: 3-Dehydroshikimate <=> Shikimate. Shikimate + NADP+ <=> 3-Dehydroshikimate + NADPH + H+ (R02413, EC 1.1.1.25). Catalysed by shikimate dehydrogenase: C3F35_14085.
Step 5: Shikimate <=> Shikimate 3-phosphate. ATP + Shikimate <=> ADP + Shikimate 3-phosphate (R02412, EC 2.7.1.71). Catalysed by shikimate kinase: C3F35_06805, C3F35_13625.
Step 6: Shikimate 3-phosphate <=> 5-O-(1-Carboxyvinyl)-3-phosphoshikimate. Phosphoenolpyruvate + Shikimate 3-phosphate <=> Orthophosphate + 5-O-(1-Carboxyvinyl)-3-phosphoshikimate (R03460, EC 2.5.1.19). Catalysed by 3-phosphoshikimate 1-carboxyvinyltransferase: aroA (C3F35_03925).
Step 7: 5-O-(1-Carboxyvinyl)-3-phosphoshikimate <=> Chorismate. 5-O-(1-Carboxyvinyl)-3-phosphoshikimate <=> Chorismate + Orthophosphate (R01714, EC 4.2.3.5). Catalysed by chorismate synthase: C3F35_18765.

Tryptophan biosynthesis, chorismate => tryptophan (module M00023, complete in this genome)
Step 1: Chorismate <=> Anthranilate. Chorismate + Ammonia <=> Anthranilate + Pyruvate + H2O (R00985, EC 4.1.3.27). Catalysed by anthranilate synthase component I: C3F35_21750; anthranilate synthase/phosphoribosyltransferase: C3F35_21745. Alternatively: Chorismate + L-Glutamine <=> Anthranilate + Pyruvate + L-Glutamate (R00986, EC 4.1.3.27). Catalysed by anthranilate synthase component I: C3F35_21750; anthranilate synthase/phosphoribosyltransferase: C3F35_21745.
Step 2: Anthranilate <=> N-(5-Phospho-D-ribosyl)anthranilate. N-(5-Phospho-D-ribosyl)anthranilate + Diphosphate <=> Anthranilate + 5-Phospho-alpha-D-ribose 1-diphosphate (R01073, EC 2.4.2.18). Catalysed by anthranilate synthase/phosphoribosyltransferase: C3F35_21745.
Step 3: N-(5-Phospho-D-ribosyl)anthranilate <=> 1-(2-Carboxyphenylamino)-1-deoxy-D-ribulose 5-phosphate (R03509, EC 5.3.1.24). Catalysed by indole-3-glycerol phosphate synthase / phosphoribosylanthranilate isomerase: C3F35_21740.
Step 4: 1-(2-Carboxyphenylamino)-1-deoxy-D-ribulose 5-phosphate <=> Indoleglycerol phosphate. 1-(2-Carboxyphenylamino)-1-deoxy-D-ribulose 5-phosphate <=> Indoleglycerol phosphate + CO2 + H2O (R03508, EC 4.1.1.48). Catalysed by indole-3-glycerol phosphate synthase / phosphoribosylanthranilate isomerase: C3F35_21740.
Step 5: Indoleglycerol phosphate <=> L-Tryptophan. L-Serine + Indoleglycerol phosphate <=> L-Tryptophan + D-Glyceraldehyde 3-phosphate + H2O (R02722, EC 4.2.1.20). Catalysed by tryptophan synthase alpha chain: C3F35_21730; tryptophan synthase beta chain: trpB (C3F35_21735).

Glyoxylate cycle (module M00012, complete in this genome)
Step 1: Acetyl-CoA + Oxaloacetate <=> Citrate. Citrate + CoA <=> Acetyl-CoA + H2O + Oxaloacetate (R00351, EC 2.3.3.1). Catalysed by citrate synthase: gltA (C3F35_05125).
Step 2: Citrate <=> cis-Aconitate. Citrate <=> cis-Aconitate + H2O (R01325, EC 4.2.1.3). Catalysed by aconitate hydratase: C3F35_03320, acnA (C3F35_21820); aconitate hydratase 2 / 2-methylisocitrate dehydratase: acnB (C3F35_07880).
Step 3: cis-Aconitate <=> Isocitrate. Isocitrate <=> cis-Aconitate + H2O (R01900, EC 4.2.1.3). Catalysed by aconitate hydratase: C3F35_03320, acnA; aconitate hydratase 2 / 2-methylisocitrate dehydratase: acnB.
Step 4: Isocitrate <=> Glyoxylate. Isocitrate <=> Succinate + Glyoxylate (R00479, EC 4.1.3.1). Catalysed by isocitrate/methylisocitrate lyase: C3F35_10520.
Step 5: Acetyl-CoA + Glyoxylate <=> (S)-Malate. (S)-Malate + CoA <=> Acetyl-CoA + H2O + Glyoxylate (R00472, EC 2.3.3.9). Catalysed by malate synthase: C3F35_10525.
Step 6: (S)-Malate <=> Oxaloacetate. (S)-Malate + NAD+ <=> Oxaloacetate + NADH + H+ (R00342, EC 1.1.1.37). Catalysed by malate dehydrogenase: C3F35_14355.

Threonine biosynthesis, aspartate => homoserine => threonine (module M00018, complete in this genome)
Step 1: L-Aspartate <=> 4-Phospho-L-aspartate. ATP + L-Aspartate <=> ADP + 4-Phospho-L-aspartate (R00480, EC 2.7.2.4). Catalysed by aspartate kinase: C3F35_10455; bifunctional aspartokinase / homoserine dehydrogenase 1: C3F35_08415; bifunctional aspartokinase / homoserine dehydrogenase 2: metL (C3F35_12380).
Step 2: 4-Phospho-L-aspartate <=> L-Aspartate 4-semialdehyde. L-Aspartate 4-semialdehyde + Orthophosphate + NADP+ <=> 4-Phospho-L-aspartate + NADPH + H+ (R02291, EC 1.2.1.11). Catalysed by aspartate-semialdehyde dehydrogenase: asd (C3F35_13430).
Step 3: L-Aspartate 4-semialdehyde <=> L-Homoserine. L-Homoserine + NAD+ <=> L-Aspartate 4-semialdehyde + NADH + H+ (R01773, EC 1.1.1.3). Catalysed by bifunctional aspartokinase / homoserine dehydrogenase 1: C3F35_08415; bifunctional aspartokinase / homoserine dehydrogenase 2: metL. Alternatively: L-Homoserine + NADP+ <=> L-Aspartate 4-semialdehyde + NADPH + H+ (R01775, EC 1.1.1.3). Catalysed by bifunctional aspartokinase / homoserine dehydrogenase 1: C3F35_08415; bifunctional aspartokinase / homoserine dehydrogenase 2: metL.
Step 4: L-Homoserine <=> O-Phospho-L-homoserine. ATP + L-Homoserine <=> ADP + O-Phospho-L-homoserine (R01771, EC 2.7.1.39). Catalysed by homoserine kinase: C3F35_08410.
Step 5: O-Phospho-L-homoserine <=> L-Threonine. O-Phospho-L-homoserine + H2O <=> L-Threonine + Orthophosphate (R01466, EC 4.2.3.1). Catalysed by threonine synthase: C3F35_08405.

Lycopene biosynthesis, geranylgeranyl-PP => lycopene (module M00097, complete in this genome)
Step 1: Geranylgeranyl diphosphate <=> Prephytoene diphosphate. 2 Geranylgeranyl diphosphate <=> Diphosphate + Prephytoene diphosphate (R02065, EC 2.5.1.32). Catalysed by 15-cis-phytoene synthase: C3F35_04350.
Step 2: Prephytoene diphosphate <=> 15-cis-Phytoene. Prephytoene diphosphate <=> Diphosphate + 15-cis-Phytoene (R04218, EC 2.5.1.32). Catalysed by 15-cis-phytoene synthase: C3F35_04350.
Step 3: 15-cis-Phytoene <=> 15,9'-dicis-Phytofluene. Reaction R09653. No gene is listed for this step.
Step 4: 15,9'-dicis-Phytofluene <=> 9,15,9'-tricis-zeta-Carotene. Reaction R09654. No gene is listed for this step.
Step 5: 9,15,9'-tricis-zeta-Carotene <=> 9,9'-dicis-zeta-Carotene. Reaction R09655. No gene is listed for this step.
Step 6: 9,9'-dicis-zeta-Carotene <=> 7,9,9'-tricis-Neurosporene. Reaction R09656. No gene is listed for this step.
Step 7: 7,9,9'-tricis-Neurosporene <=> 7,9,7',9'-tetracis-Lycopene. Reaction R09658. No gene is listed for this step.
Step 8: 7,9,7',9'-tetracis-Lycopene <=> Lycopene. Reaction R07512. No gene is listed for this step.
Step 9: From the product of step 2: 15-cis-Phytoene <=> all-trans-Phytofluene. 15-cis-Phytoene + Acceptor <=> all-trans-Phytofluene + Reduced acceptor (R09692, EC 1.3.99.28, 1.3.99.29, 1.3.99.31). Catalysed by phytoene desaturase: C3F35_04355.
Step 10: all-trans-Phytofluene <=> all-trans-zeta-Carotene. all-trans-Phytofluene + Acceptor <=> all-trans-zeta-Carotene + Reduced acceptor (R04787, EC 1.3.99.28, 1.3.99.29, 1.3.99.31). Catalysed by phytoene desaturase: C3F35_04355.
Step 11: all-trans-zeta-Carotene <=> all-trans-Neurosporene. all-trans-zeta-Carotene + Reduced acceptor + Oxygen <=> all-trans-Neurosporene + 2 H2O + Acceptor (R04798, EC 1.3.99.26, 1.3.99.28, 1.3.99.31). Catalysed by phytoene desaturase: C3F35_04355.
Step 12: all-trans-Neurosporene <=> Lycopene. all-trans-Neurosporene + Reduced acceptor + Oxygen <=> Lycopene + Acceptor + 2 H2O (R04800, EC 1.3.99.26, 1.3.99.31). Catalysed by phytoene desaturase: C3F35_04355.

Trehalose biosynthesis, D-glucose-1P => trehalose (module M00565, complete in this genome)
Step 1: D-Glucose 1-phosphate <=> ADP-glucose. ATP + D-Glucose 1-phosphate <=> Diphosphate + ADP-glucose (R00948, EC 2.7.7.27). Catalysed by glucose-1-phosphate adenylyltransferase: glgC (C3F35_13445).
Step 2: ADP-glucose <=> Amylose. ADP-glucose + Amylose <=> ADP + Amylose (R02421, EC 2.4.1.21). Catalysed by starch synthase: C3F35_13450.
Step 3: Amylose <=> Starch (R02110, EC 2.4.1.18). Catalysed by 1,4-alpha-glucan branching enzyme: C3F35_13435.
Step 4: Starch <=> Maltodextrin. Starch + n H2O <=> (n+1) Maltodextrin (R11261, EC 3.2.1.68). Catalysed by isoamylase: glgX (C3F35_00415).
